Clostridium_sp_M62 (aitorres2/Analysis-of-Metabolic-Interactions-in-a-Synthetic-Consortium-Including-Butyrogenic-Gut-Microbes): chitin degradation to ethanol
Organism: an organism or community that the file does not name
5 reactions and 8 genes.

reaction | equation | compartment | EC | gene rule | PMID
rxn00159_c0: (S)-malate:NAD+ oxidoreductase (decarboxylating) | NAD + L-Malate -> CO2 + Pyruvate + NADH | cytosol | 1.1.1.38 | contig_7_81788_82897 or contig_9_32856_31552 | -
rxn00162_c0: oxaloacetate carboxy-lyase (pyruvate-forming) | H+ + Oxaloacetate -> CO2 + Pyruvate | cytosol | 4.1.1.112, 4.1.1.3, 7.2.4.2 | ((contig_12_271053_269986 or contig_30_28002_26887 or contig_36_158289_157174) and contig_30_26830_25469) or contig_7_81791_82891 or contig_9_32724_31621 | -
rxn00175_c0: Acetate:CoA ligase (AMP-forming) | ATP + CoA + Acetate -> PPi + H+ + AMP + Acetyl-CoA | cytosol | 6.2.1.1 | - | -
rxn00226_c0: ATP:acetate adenylyltransferase | ATP + Acetate -> PPi + Acetyl adenylate | cytosol | 6.2.1.1 | - | -
rxn00176_c0: acetyl adenylate:CoA acetyltransferase | CoA + Acetyl adenylate -> H+ + AMP + Acetyl-CoA | cytosol | 6.2.1.1 | - | -